2702.147 (emmamglass/bacterialvaginosis_interactions), a genome-scale metabolic model of Gardnerella vaginalis: subsystems with one or two reactions
The model file names no subsystems; reactions are grouped by the subsystem or pathway that their identifiers have in BiGG, VMH, KEGG or MetaCyc, so a group may be only a fragment of its pathway.
The model names genes by KEGG entries, such as lagg:B0E33_10030. These are probably homologs, not this organism's own genes.

Styrene degradation
1. Acrylamidase (rxn38278_c), EC 3.5.1.4
   Acrylamide + H2O → Acrylate + NH3  (cytosol)
   Genes: lagg:B0E33_10030 or vei:Veis_0353

Tryptophan metabolism
1. Indole Acetamide Hydrolase (rxn38702_c), EC 3.5.1.4
   Indole-3-acetamide + H2O → Indoleacetate + NH3  (cytosol)
   Genes: lagg:B0E33_10030 or vei:Veis_0353
2. Acetyl-CoA:aralkylamine N-acetyltransferase (rxn02084_c), EC 2.3.1.87
   Serotonin + Acetyl-CoA → N-Acetylserotonin + CoA + H+  (cytosol)
   Genes: sff:FOB90_08355

Glyoxylate and dicarboxylate metabolism
1. Formyltetrahydrofolate Hydrolase (rxn32194_c), EC 3.5.1.10
   10-Formyltetrahydrofolate + H2O ⇌ Formate + H+ + Tetrahydrofolate  (cytosol)
   Genes: hje:HacjB3_04890
2. Phosphoglycolate Phosphatase, Glyoxysomal (rxn35247_c), EC 3.1.3.18
   2-Phosphoglycolate + H2O → Phosphate + Glycolate  (cytosol)
   Genes: cgy:CGLY_10085 or gva:HMPREF0424_0795

glycerol degradation V
1. Phosphoenolpyruvate:glycerone phosphotransferase (rxn00745_c), EC 2.7.1.121
   Phosphoenolpyruvate + Glycerone → Glycerone-phosphate + Pyruvate  (cytosol)
   Genes: aey:CDG81_05300

lactose degradation II
1. 3-Ketolactose Hydrolase (rxn38162_c), EC 3.2.1.23
   3-Ketolactose + H2O ⇌ 3-Keto-beta-D-galactose + beta-D-Glucose  (cytosol)
   Genes: bbf:BBB_0459 or bbp:BBPR_0482

Biotin metabolism
1. Biotin:CoA ligase (AMP-forming) (rxn00792_c), EC 6.2.1.11, 6.3.4.10, 6.3.4.11
   BIOT + ATP → Biotinyl-5-AMP + PPi  (cytosol)
   Genes: gva:HMPREF0424_1201 or wci:WS105_0555
2. Biotinyl-5'-AMP:apo-[carboxylase] ligase (AMP-forming) (rxn06864_c), EC 6.3.4.10, 6.3.4.11, 6.3.4.15
   Apo-[carboxylase] + Biotinyl-5-AMP ⇌ Holo-[carboxylase] + AMP + 2 H+  (cytosol)
   Genes: gva:HMPREF0424_1201 or wci:WS105_0555

D-Alanine metabolism
1. ALAR (rxn38030_c), EC 5.1.1.1
   L-Alanine ⇌ D-Alanine  (cytosol)
   Genes: gva:HMPREF0424_1052 or rrs:RoseRS_2559 or coa:DR71_1499
2. ALAALAr (rxn38070_c), EC 6.3.2.4
   2 D-Alanine + ATP → Ala-Ala + ADP + Phosphate + H+  (cytosol)
   Genes: gva:HMPREF0424_1233

Benzoate degradation
1. 4-Carboxymethylbut-3-en-4-olide enol-lactonohydrolase (rxn02144_c), EC 3.1.1.24
   3-oxoadipate-enol-lactone + H2O ⇌ 3-Oxoadipate + H+  (cytosol)
   Genes: gau:GAU_3020

Aminoacyl-tRNA biosynthesis
1. Glu-Trna(Gln):L-Glutamine Amido-Ligase(Adp-Forming) (rxn10534_c), EC 6.3.5.7
   Glu-tRNA(Gln) + H2O + ATP + L-Glutamine ⇌ Gln-tRNA(Gln) + ADP + Phosphate + L-Glutamate + H+  (cytosol)
   Genes: nac:AQV86_03005 or gvg:HMPREF0421_20063 or gvg:HMPREF0421_20064 or gvg:HMPREF0421_20065
2. Asp-tRNA(Asn):L-glutamine amido-ligase (ADP-forming) (rxn11595_c), EC 6.3.5.6
   Asn-tRNA(Asn) + ADP + Phosphate + L-Glutamate + 2 H+ ⇌ Asp-tRNA(Asn) + H2O + ATP + L-Glutamine  (cytosol)
   Genes: nac:AQV86_03005 or gvg:HMPREF0421_20063 or gvg:HMPREF0421_20064 or gvg:HMPREF0421_20065

Cyanoamino acid metabolism
1. (R)-Prunasin beta-D-glucohydrolase (rxn15343_c), EC 3.2.1.118
   H2O + (R)-Prunasin ⇌ Mandelonitrile + ALPHA-D-GLUCOSE  (cytosol)
   Genes: noa:BKM31_32915
2. amygdalin beta-glucosidase (rxn15387_c), EC 3.2.1.117
   (R)-Prunasin + ALPHA-D-GLUCOSE ⇌ (R)-Amygdalin + H2O  (cytosol)
   Genes: noa:BKM31_32915

Phenylpropanoid biosynthesis
1. Beta-D-Glucosyl-2-Coumarinate Glucohydrolase (rxn33569_c), EC 3.2.1.21
   beta-D-Glucosyl-2-coumarinate + H2O ⇌ 2-Coumarinate + beta-D-Glucose  (cytosol)
   Genes: noa:BKM31_32915

Ascorbate and aldarate metabolism
1. rxn07486 (rxn07486_c), EC 2.7.1.69
   L-Ascorbate + Protein N-pros-phosphohistidine ⇌ L-Ascorbate 6-phosphate + Protein histidine  (cytosol)
   Genes: gva:HMPREF0424_1267 or gva:HMPREF0424_0633 or gva:HMPREF0424_1266 or gva:HMPREF0424_1264

Chlorocyclohexane and chlorobenzene degradation
1. Chloroacetic acid halidohydrolase (rxn03599_c), EC 3.8.1.2, 3.8.1.3
   Chloroacetic acid + H2O ⇌ Cl- + Glycolate + H+  (cytosol)
   Genes: gva:HMPREF0424_0848

Nitrogen metabolism
1. ATP:carbamate phosphotransferase (rxn01016_c), EC 2.7.2.2
   Carbamate + ATP ⇌ ADP + Carbamoylphosphate  (cytosol)
   Genes: gva:HMPREF0424_0917 or haxi:HAALTHF_04080n or gva:HMPREF0424_0918
2. reduced ferredoxin:dinitrogen oxidoreductase (ATP-hydrolysing) (rxn06874_c), EC 1.18.6.1
   N2 + 16 H2O + 16 ATP + 8 Reducedferredoxin ⇌ H2 + 16 ADP + 16 Phosphate + 2 NH3 + 6 H+ + 8 Oxidizedferredoxin  (cytosol)
   Genes: lfp:Y981_09060

Ubiquinone and other terpenoid-quinone biosynthesis
1. Tyrosine Transaminase (rxn37937_c), EC 2.6.1.1, 2.6.1.5, 2.6.1.57
   L-Tyrosine + 2-Oxoglutarate ⇌ p-hydroxyphenylpyruvate + L-Glutamate  (cytosol)
   Genes: gva:HMPREF0424_0235 or gva:HMPREF0424_1220
2. rxn04673 (rxn04673_c), EC 2.5.1.-
   1-4-Dihydroxy-2-naphthoate + Phytyl diphosphate → Demethylphylloquinone + CO2 + PPi + 2 H+  (cytosol)
   Genes: gva:HMPREF0424_0615

Histidine metabolism
1. 5-Amino-2-oxopentanoate:2-oxoglutarate aminotransferase (rxn38148_c), EC 2.6.1.9
   imidazole acetol-phosphate + L-Glutamate ⇌ L-histidinol-phosphate + 2-Oxoglutarate  (cytosol)
   Genes: gva:HMPREF0424_0235

Butanoate metabolism
1. 4-Hydroxybutanoate:NAD+ oxidoreductase (rxn38972_c), EC 1.1.1.61, 1.2.1.16
   4-Oxobutanoate + NADH + H+ ⇌ 4-Hydroxybutanoate + NAD  (cytosol)
   Genes: gva:HMPREF0424_0561
2. butanal dehydrogenase (rxn34627_c), EC 1.2.1.10, 1.2.1.57, 1.2.1.87
   Butanal + NAD + CoA ⇌ NADH + H+ + Butyryl-CoA  (cytosol)
   Genes: gva:HMPREF0424_0254

Glutathione metabolism
1. Cytosol Aminopeptidase (rxn31689_c), EC 3.4.11.1, 3.4.11.2, 3.4.11.23
   R-S-Cysteinylglycine + H2O ⇌ Glycine + R-S-Alanine  (cytosol)
   Genes: gvh:HMPREF9231_0348
2. L-cysteinylglycine dipeptidase (rxn32991_c), EC 3.4.11.1, 3.4.11.2, 3.4.11.23
   Cys-Gly + H2O ⇌ L-Cysteine + Glycine  (cytosol)
   Genes: gvh:HMPREF9231_0348

Fatty Acid Degradation
1. Acetyl-Coa C-Acyltransferase, Putative / 3-Ketoacyl-Coa Thiolase, Putative (rxn31210_c), EC 2.3.1.9
   2 Acetyl-CoA ⇌ Acetoacetyl-CoA + CoA  (cytosol)
   Genes: gva:HMPREF0424_0362
2. primary_alcohol:NAD+ oxidoreductase (rxn05871_c), EC 1.1.1.1, 1.1.1.71
   1-Alcohol + NAD ⇌ NADH + H+ + RCHO  (cytosol)
   Genes: gva:HMPREF0424_0254

Fatty acid elongation
1. Acetyl-Coa C-Acyltransferase, Putative / 3-Ketoacyl-Coa Thiolase, Putative (rxn19980_c), EC 2.3.1.16, 2.3.1.9
   Butyryl-CoA + Acetyl-CoA ⇌ 3-Oxohexanoyl-CoA + CoA  (cytosol)
   Genes: gva:HMPREF0424_0362

molybdenum cofactor biosynthesis
1. ATP:molybdopterin adenylyltransferase (rxn16574_c), EC 2.7.7.75
   Molybdopterin + ATP ⇌ 5'-O-{[({[(5aR,8R,9aR)-2-amino-4-oxo-6-sulfanyl-7-sulfido-3,5,5a,8,9a,10-hexahydro-4H-pyrano[3,2-g]pteridin-8-yl]methoxy}phosphinato)oxy]phosphinato}adenosine + PPi  (cytosol)
   Genes: bbay:A4V04_07180
2. Adenylyl-Molybdopterin:Molybdate Molybdate Transferase (Amp-Forming) (rxn16583_c), EC 2.10.1.1
   Molybdate + 5'-O-{[({[(5aR,8R,9aR)-2-amino-4-oxo-6-sulfanyl-7-sulfido-3,5,5a,8,9a,10-hexahydro-4H-pyrano[3,2-g]pteridin-8-yl]methoxy}phosphinato)oxy]phosphinato}adenosine + H+ ⇌ Mo-molybdopterin + H2O + AMP  (cytosol)
   Genes: iva:Isova_2221 or aai:AARI_04680

superpathway of seleno-compound metabolism
1. O3-Acetyl-L-serine acetate-lyase (adding hydrogen sulfide) (rxn35480_c), EC 2.5.1.47
   O-Acetyl-L-serine + Selenide ⇌ Selenocysteine + Acetate  (cytosol)
   Genes: pfla:Pflav_073950 or gva:HMPREF0424_0549

Sulfur metabolism
1. alkanesulfonate, reduced-FMN:oxygen oxidoreductase (rxn07204_c), EC 1.14.14.5
   Alkanesulfonate + FMNH2 + O2 ⇌ RCHO + H2O + FMN + Sulfite  (cytosol)
   Genes: pam:PANA_1376

Biosynthesis of ansamycins
1. 1-deoxy-1-imino-D-erythrose 4-phosphate synthase (rxn38499_c), EC 2.2.1.1
   Aminofructose 6-phosphate + ribose-5-phosphate ⇌ Iminoerythrose 4-phosphate + Sedoheptulose7-phosphate  (cytosol)
   Genes: apv:Apar_0129 or gva:HMPREF0424_0902

Inositol phosphate metabolism
1. 1D-myo-Inositol 1-phosphate phosphohydrolase (rxn30897_c), EC 3.1.3.25
   Inositol 1-phosphate + H2O → L-Inositol + Phosphate  (cytosol)
   Genes: gva:HMPREF0424_0896
2. 1D-myo-Inositol 4-phosphate phosphohydrolase (rxn28169_c), EC 3.1.3.25
   Inositol 4-phosphate + H2O → Phosphate + L-Inositol  (cytosol)
   Genes: gva:HMPREF0424_0896

Butirosin and neomycin biosynthesis
1. FMN reductase (rxn13939_c), EC 1.5.1.-, 1.5.1.29, 1.5.1.38
   NADPH + FMN + H+ ⇌ NADP + FMNH2  (cytosol)
   Genes: gvg:HMPREF0421_20229

Naphthalene degradation
1. Alcohol:Nad+ Oxidoreductase (rxn31891_c), EC 1.1.1.1
   (2-Naphthyl)methanol + NAD ⇌ 2-Naphthaldehyde + NADH + H+  (cytosol)
   Genes: gva:HMPREF0424_0254
2. 1-Hydroxymethylnaphthalene:Nad+ Oxidoreductase (rxn04726_c), EC 1.1.1.1
   1-Naphthalenemethanol + NAD ⇌ 1-Naphthaldehyde + NADH + H+  (cytosol)
   Genes: gva:HMPREF0424_0254

Limonene and pinene degradation
1. 4-isopropenyl-7-methyloxepan-2-one lactonohydrolase (rxn14136_c), EC 3.1.1.83
   (4S,7R)-4-Isopropenyl-7-methyl-2-oxo-oxepanone + H2O → (3S)-6-Hydroxy-3-isopropenyl-heptanoate + H+  (cytosol)
   Genes: lmoi:VV02_08280

Caprolactam degradation
1. epsilon-Caprolactone lactonohydrolase (rxn02663_c), EC 3.1.1.-, 3.1.1.17
   2-Oxepanone + H2O → 6-Hydroxyhexanoate + H+  (cytosol)
   Genes: lmoi:VV02_08280

N-Glycan biosynthesis
1. GDPmannose:dolichyl-phosphate O-beta-D-mannosyltransferase (rxn05918_c), EC 2.4.1.83
   Dolichyl phosphate + H+ + GDP-mannose ⇌ Dolichyl phosphate D-mannose + GDP  (cytosol)
   Genes: nsr:NS506_07821

Pentose and glucuronate interconversions
1. 2-Dehydro-3-Deoxy-D-Pentonate Glycolaldehyde-Lyase (Pyruvate-Forming) (rxn01306_c), EC 4.1.2.28
   2-Dehydro-3-deoxy-D-xylonate ⇌ Pyruvate + Glycolaldehyde  (cytosol)
   Genes: est:DN752_12410
2. GALU (rxn38117_c), EC 2.7.7.9
   UTP + Glucose-1-phosphate ⇌ PPi + UDP-glucose  (cytosol)
   Genes: gva:HMPREF0424_0790

cyanate degradation
1. Carbonic acid hydro-lyase (rxn37640_c), EC 4.2.1.1
   H+ + H2CO3 ⇌ H2O + CO2  (cytosol)
   Genes: gvh:HMPREF9231_0030

Steroid hormone biosynthesis
1. Estrone 3-sulfate sulfohydrolase (rxn02798_c), EC 3.1.6.1, 3.1.6.2
   Estrone 3-sulfate + H2O → Estrone + Sulfate + H+  (cytosol)
   Genes: vir:X953_15095

enterobacterial common antigen biosynthesis
1. Udp-N-Acetyl-D-Glucosamine:Undecaprenyl-Phosphate N-Acetyl-D-Glucosamine Phosphotransferase (rxn08040_c), EC 2.7.8.33
   UDP-N-acetylglucosamine + Undecaprenylphosphate ⇌ Undecaprenyl diphospho N-acetyl-glucosamine + UMP  (cytosol)
   Genes: gva:HMPREF0424_1083

Synthesis and degradation of ketone bodies
1. Hydroxymethylglutaryl Coa Synthase, Mitochondrial (rxn30395_c), EC 2.3.3.10, 4.1.3.5
   H2O + Acetyl-CoA + Acetoacetyl-CoA → CoA + H+ + HMG-CoA  (cytosol)
   Genes: gva:HMPREF0424_0359

indole-3-acetate degradation
1. Anthranilate Hydroxylase (rxn17066_c), EC 1.14.12.1
   NADH-P-OR-NOP + O2 + 3 H+ + Anthranilate ⇌ Catechol + NAD(P)+ + CO2 + NH3  (cytosol)

archaetidylserine and archaetidylethanolamine biosynthesis
1. rxn45744_c
   16 Oxidized-ferredoxins + (2S)-2,3-bis{[(3R,7R,11R)-3,7,11,15-tetramethylhexadecyl]oxy}propyl phosphate ⇌ 2,3-Bis-O-(geranylgeranyl)glycerol 1-phosphate + 16 Reduced-ferredoxins + 16 H+  (cytosol)
2. rxn46348_c, EC 1.3.1.101
   8 NAD(P)+ + (2S)-2,3-bis{[(3R,7R,11R)-3,7,11,15-tetramethylhexadecyl]oxy}propyl phosphate ⇌ 8 H+ + 2,3-Bis-O-(geranylgeranyl)glycerol 1-phosphate + 8 NADH-P-OR-NOP  (cytosol)

Carotenoid biosynthesis
1. 4,4'-Diapophytoene:Fad Oxidoreductase (rxn39847_c), EC 1.3.8.o
   3 FADH2 + 4,4'-Diaponeurosporene → Dehydrosqualene + 3 FAD  (cytosol)
2. 4,4'-Diapophytoene:Fad Oxidoreductase (rxn07468_c), EC 1.3.8.2
   Dehydrosqualene → 4,4'-Diaponeurosporene + 6 H+  (cytosol)

cellulose degradation I (cellulosome)
1. rxn46555_c
   3 H2O + Cellotetraose ⇌ 4 D-Glucose  (cytosol)

superpathway of ergosterol biosynthesis I
1. squalene synthase (rxn23431_c), EC 2.5.1.21
   2 Farnesyldiphosphate + NADH-P-OR-NOP ⇌ Supraene + 2 PPi + H+ + NAD(P)+  (cytosol)

L-methionine biosynthesis IV (archaea)
1. rxn41427_c, EC 2.8.1.m
   3 H+ + H2S + L-Aspartate4-semialdehyde + 2 Reduced-ferredoxins ⇌ H2O + Homocysteine + 2 Oxidized-ferredoxins  (cytosol)

hypotaurine degradation
1. rxn42436_c, EC 2.6.1.77
   Pyruvate + Hypotaurine ⇌ 2-sulfinoacetaldehyde + L-Alanine  (cytosol)
2. rxn44232_c
   2-sulfinoacetaldehyde + H2O ⇌ Acetaldehyde + Sulfite  (cytosol)

pyoverdine I biosynthesis
1. rxn42091_c
   L-Lysine + 2 N5-formyl-N5-hydroxy-L-ornithine + 11 ATP + L-Glutamate + L-Arginine + 2 L-Serine + L-Tyrosine + 2 L-Threonine + L-2,4-Diaminobutyrate ⇌ ferribactin + H2O + 11 PPi + 11 AMP + 22 H+  (cytosol)
2. RXN-11126 (rxn21417_c)
   2 N5-formyl-N5-hydroxy-L-ornithine + L-Glutamate + L-Lysine + L-Arginine + 2 L-Serine + L-Tyrosine + 2 L-Threonine + L-2,4-Diaminobutyrate ⇌ ferribactin + 12 H2O  (cytosol)

L-proline biosynthesis II (from arginine)
1. L-Citrulline N5-carbamoyldihydrolase (rxn00465_c), EC 3.5.1.20
   H2O + 2 H+ + Citrulline ⇌ CO2 + NH3 + Ornithine  (cytosol)

poly(ribitol phosphate) wall teichoic acid biosynthesis I (B. subtilis)
1. Udp-N-Acetyl-D-Mannosamine:N-Acetyl-Beta-D-Glucosaminyldiphosphoundecaprenol Beta-1,4-N-Acetylmannosaminyltransferase (rxn03852_c), EC 2.4.1.187
   Undecaprenyl diphospho N-acetyl-glucosamine + UDP-N-acetyl-D-mannosamine ⇌ N-Acetyl-beta-D-mannosaminyl-1,4-N-acetyl-D- glucosaminyldiphosphoundecaprenol + UDP  (cytosol)

beta-Alanine metabolism
1. L-Alanine:3-oxopropanoate aminotransferase (rxn00656_c), EC 2.6.1.18
   L-Alanine + 3-Oxopropanoate ⇌ Pyruvate + beta-Alanine  (cytosol)

superpathway of phospholipid biosynthesis I (bacteria)
1. Acyl-Coa:Sn-Glycerol-3-Phosphate 1-O-Acyltransferase (rxn10204_c), EC 2.3.1.15
   Glycerol-3-phosphate + strcoa ⇌ CoA + 1-octadecanoyl-sn-glycerol 3-phosphate  (cytosol)

iron reduction and absorption
1. RXN-9458.ce (rxn25583_c)
   2 Fe2+ [extracellular] ⇌ 2 Fe2+ [cytosol]

hydrogen production I
1. bifurcating [FeFe] hydrogenase (rxn22535_c), EC 1.12.1.4
   NAD + 2 H2 + 2 Oxidized-ferredoxins ⇌ NADH + 3 H+ + 2 Reduced-ferredoxins  (cytosol)

nitrogen fixation I (ferredoxin)
1. NITROGENASE-RXN (rxn20289_c), EC 1.18.6.1
   16 H2O + 16 ATP + N2 + 8 Reduced-ferredoxins ⇌ 16 ADP + 16 Phosphate + 2 NH3 + 6 H+ + H2 + 8 Oxidized-ferredoxins  (cytosol)